Path2Models BMID000000142277: Nicotinate and nicotinamide metabolism
Organism: Lactococcus lactis subsp. cremoris UC509.9
11 reactions and 7 genes.
The model assigns no subsystems; reactions are grouped by the KEGG pathway of their KEGG reaction, so a group may be only a fragment of its pathway. Arrows are two-way because the pipeline did not curate directions.

1. Nicotinate D-ribonucleoside:orthophosphate ribosyltransferase (MNXR3856_i), EC 2.4.2.1
   H(+) + nicotinate + alpha-D-ribose 1-phosphate(2-) <-> beta-D-ribosylnicotinate + phosphate  (intracellular)
   Genes: uc509_0967

2. Nicotinate D-ribonucleotide phosphohydrolase (MNXR3870_i), EC 3.1.3.5
   nicotinate beta-D-ribonucleotide + H2O <-> beta-D-ribosylnicotinate + phosphate  (intracellular)
   Genes: uc509_1094

3. Nicotinate D-ribonucleotide:diphosphate phosphoribosyltransferase (MNXR55749_i), EC 2.4.2.11
   H(+) + nicotinate + 5-phosphoribosyl diphosphate <-> diphosphate(3-) + nicotinate beta-D-ribonucleotide  (intracellular)
   Genes: uc509_1101

4. ATP:nicotinamide-nucleotide adenylyltransferase (MNXR3836_i), EC 2.7.7.1, 2.7.7.18
   H(+) + nicotinate beta-D-ribonucleotide + ATP <-> diphosphate(3-) + deamido-NAD(2-)  (intracellular)
   Genes: uc509_0227 or uc509_1100

5. deamido-NAD+:ammonia ligase (AMP-forming) (MNXR3769_i), EC 6.3.1.5, 6.3.5.1
   H(+) + diphosphate(3-) + AMP + NAD(+) <-> NH4(+) + ATP + deamido-NAD(2-)  (intracellular)
   Genes: uc509_1103

6. Deamido-NAD+:L-glutamine amido-ligase (AMP-forming) (MNXR33034_i), EC 6.3.1.5, 6.3.5.1
   H2O + ATP + deamido-NAD(2-) + L-glutamine zwitterion <-> H(+) + diphosphate(3-) + AMP + NAD(+) + L-glutamate  (intracellular)
   Genes: uc509_1103

7. ATP:nicotinamide-nucleotide adenylyltransferase (MNXR3827_i), EC 2.7.7.1, 2.7.7.18
   H(+) + ATP + beta-nicotinamide D-ribonucleotide <-> diphosphate(3-) + NAD(+)  (intracellular)
   Genes: uc509_0227 or uc509_1100

8. ATP:NAD+ 2'-phosphotransferase (MNXR3759_i), EC 2.7.1.23
   H(+) + NADP(+) + ADP <-> ATP + NAD(+)  (intracellular)
   Genes: uc509_0383

9. NADPH:NAD+ oxidoreductase (MNXR3771_i), EC 1.6.1.1, 1.6.1.2
   NADPH + NAD(+) <-> NADH(2-) + NADP(+)  (intracellular)
   Genes: uc509_0383

10. Nicotinamide ribonucleotide phosphohydrolase (MNXR15016_i), EC 3.1.3.5
   H2O + beta-nicotinamide D-ribonucleotide <-> beta-nicotinamide D-riboside + phosphate  (intracellular)
   Genes: uc509_1094

11. N-Ribosylnicotinamide:orthophosphate ribosyltransferase (MNXR4360_i), EC 2.4.2.1
   H(+) + nicotinamide + alpha-D-ribose 1-phosphate(2-) <-> beta-nicotinamide D-riboside + phosphate  (intracellular)
   Genes: uc509_0967

Genes: uc509_1094, uc509_0967, uc509_0227, uc509_1100, uc509_1103, uc509_1101, uc509_0383